One subsystem of GCA_001077535.2 (dienerlab/2026_strain_course), a genome-scale metabolic model of an organism or community that the file does not name: 7 reactions and 2 genes.

reaction | equation | compartment | EC | gene rule | PMID
NADP+ 2'-phosphohydrolase | H2O + NADP → Phosphate + NAD | cytosol | 3.1.3.2, 3.1.3.1 | CP011968_1_2830 | -
Riboflavin-5-phosphate phosphohydrolase (acid optimum) | H2O + FMN → Phosphate + Riboflavin | cytosol | 3.1.3.2, 3.1.3.1 | CP011968_1_2830 | -
Glycerone phosphate phosphohydrolase (alkaline optimum) | H2O + Glycerone-phosphate → Phosphate + Glycerone | cytosol | 3.1.3.2, 3.1.3.1 | CP011968_1_2830 | -
thiamin monophosphate phosphohydrolase | H2O + Thiamine phosphate → Phosphate + Thiamin | cytosol | 3.1.3.2, 3.1.3.1 | CP011968_1_2534 or CP011968_1_2830 | -
4-Nitrophenyl phosphate phosphohydrolase | H2O + 4-Nitrophenyl phosphate → Phosphate + PNP | cytosol | 3.1.3.2, 3.1.3.1 | CP011968_1_2830 | -
2-Amino-4-hydroxy-6-(erythro-1,2,3-trihydroxypropyl) dihydropteridine triphosphate phosphohydrolase (alkaline optimum) | 3 H2O + 7,8-Dihydroneopterin 3'-triphosphate → 3 Phosphate + 2 H+ + Dihydroneopterin | cytosol | 3.1.3.2, 3.1.3.1 | CP011968_1_2830 | -
alkaline phosphatase | H2O + ethylphosphate → Phosphate + Ethanol | cytosol | 3.1.3.2, 3.1.3.1 | CP011968_1_2830 | -

Genes: CP011968_1_2830, CP011968_1_2534

Subsystem: NAD phosphorylation and dephosphorylation